AGORA2 Enterococcus faecalis Merz96, a genome-scale metabolic model of Enterococcus faecalis Merz96: subsystems with one or two reactions

Cyanoamino acid metabolism
- L-3-Cyanoalanine + 2 proton <-> 3-Aminopropiononitrile + Carbon dioxide in the cytosol. 3-cyano-L-alanine carboxy-lyase (3-aminopropiononitrile-forming), encoded by WP_002368266.1.
- (Z)-Phenylacetaldehyde oxime <-> Benzyl cyanide + Water in the cytosol. (Z)-phenylacetaldehyde-oxime hydro-lyase, encoded by WP_002368122.1 or EFGG_RS08790.

Carbon fixation pathways in prokaryotes
- 3-hydroxypropanoyl-CoA(4-) <-> Water + acryloyl-CoA(4-) in the cytosol. 3-Hydroxypropionyl-CoA hydro-lyase, encoded by WP_002357164.1.

Aminobenzoate degradation
- 4-nitrophenyl phosphate(2-) + Water -> proton + hydrogenphosphate + 4-Hydroxynitrobenzene, p-Nitrophenol in the cytosol. 4-Nitrophenyl phosphate phosphohydrolase (EC 3.1.3.1, 3.1.3.2, 3.1.3.41), encoded by EFGG_RS10540 or WP_002368348.1 or WP_002361977.1.
- Benzaldehyde cyanohydrin <-> Benzaldehyde + hydrogen cyanide in the cytosol. Mandelonitrile benzaldehyde-lyase, encoded by WP_002331202.1.

Methane metabolism
- D-arabino-6-Phospho-hex-3-ulose <-> D-Fructose 6-phosphate in the cytosol. 6-phospho-3-hexuloisomerase (EC 5.3.1.27), encoded by EFGG_RS14295 or EFGG_RS14325 or EFGG_RS14360 or WP_002368854.1.

Tropane, piperidine and pyridine alkaloid biosynthesis
- Acetyl-CoA + Pseudotropine <-> Acetylpseudotropine + Coenzyme A in the cytosol. acetyl-CoA:pseudotropine O-acetyltransferase, encoded by EFGG_RS17910.
- Acyl coenzyme A + Pseudotropine <-> Coenzyme A + proton + O-Acylpseudotropine in the cytosol. acyl-CoA:pseudotropine O-acyltransferase, encoded by EFGG_RS17910.

Atrazine degradation
- Biuret + Water <-> Allophanate + Ammonium in the cytosol. biuret amidohydrolase, encoded by WP_002371656.1 or WP_002354981.1 or EFGG_RS11215 or EFGG_RS10960.
- Biuret + Water + proton <-> Carbon dioxide + Ammonium + Urea in the cytosol. Biuret amidohydrolase, encoded by WP_002354981.1 or WP_002371656.1 or EFGG_RS11215 or EFGG_RS10960.

C5-branched dibasic acid metabolism
- (3S)-Citryl-CoA <-> Acetyl-CoA + proton + Oxaloacetate in the cytosol. (3S)-citryl-CoA oxaloacetate-lyase (acetyl-CoA-forming), encoded by WP_002375722.1.
- 2-Oxobutanoate + Carbon dioxide <-> proton + Methyloxaloacetate in the cytosol. methyloxaloacetate carboxy-lyase (2-oxobutanoate-forming), encoded by EFGG_RS09035 or WP_002355778.1.

Caffeine metabolism
- trans-caffeate + proton <-> 3,4-Dihydroxystyrene + Carbon dioxide in the cytosol. Caffeate carboxy-lyase, encoded by WP_002368266.1.

Toluene degradation
- 4-Methylmuconolactone <-> 3-Methylmuconolactone in the cytosol. 4-Carboxymethyl-4-methylbut-2-en-1,4-olide methylmutase, encoded by WP_002365766.1.

Nicotine degradation
- 2,3-Dimethylmalate <-> Propionate + Pyruvate in the cytosol. 2,3-Dimethylmalate pyruvate-lyase, encoded by WP_002361188.1.

Vitamin C metabolism
- (4R,5S)-4,5,6-trihydroxy-2,3-dioxohexanoate + Water -> Carbon dioxide + L-lyxonate in the cytosol. 2, 3-Dioxo-L-Gulonate Decarboxylase (L-Lyxonate-Forming) (EC 4.1.1.-), encoded by WP_002368266.1.
- (4R,5S)-4,5,6-trihydroxy-2,3-dioxohexanoate + Water -> Carbon dioxide + L-xylonate in the cytosol. 2, 3-Dioxo-L-Gulonate Decarboxylase (L-Xylonate-Forming) (EC 4.1.1.-), encoded by WP_002368266.1.

Heparan sulfate degradation
- Water + Lactulose -> D-Fructose + D-Galactose in the cytosol. B-galactosidase (Lactulose), encoded by 565645.4.1705_15.peg or 565645.4.233_15.peg.

Bile acid metabolism
- Glycodeoxycholic Acid + Water -> deoxycholic acid + Glycine + proton in the extracellular space. Glycodeoxycholate hydrolysis by bile salt hydrolase (EC 3.5.1.24), encoded by WP_002390146.1 or WP_002390181.1 or EFGG_RS09665 or WP_002368549.1 or WP_002366997.1 or WP_002357562.1 or WP_025186773.1 or WP_002368883.1.
- Water + Taurodeoxycholic acid -> deoxycholic acid + Taurine in the extracellular space. Taurodeoxycholate hydrolysis by bile salt hydrolase (EC 3.5.1.24), encoded by EFGG_RS09665 or WP_002368549.1 or WP_002368883.1 or WP_002366997.1 or WP_025186773.1 or WP_002357562.1 or WP_002390146.1 or WP_002390181.1.

Geraniol degradation
- Geranyl diphosphate + Water <-> (3R)-Linalool + Diphosphate in the cytosol. geranyl-diphosphate diphosphate-lyase [(3R)-linalool-forming], encoded by WP_002355823.1 or EFGG_RS09215.

tRNA Charging
- L-Glutamyl-tRNA(Glu) + proton + Nicotinamide adenine dinucleotide phosphate - reduced -> L-Glutamate 1-semialdehyde + Nicotinamide adenine dinucleotide phosphate + tRNA (Glu) in the cytosol. glutamyl-tRNA reductase (EC 1.2.1.70), no gene assigned.
- ATP + L-glutamate + tRNA (Glu) -> AMP + L-Glutamyl-tRNA(Glu) + Diphosphate in the cytosol. Glutamyl-tRNA synthetase (EC 6.1.1.17), encoded by EFGG_RS12700.

Tetrahydrobiopterin metabolism
- GTP + Water -> 7,8-dihydroneopterin 3-triphosphate(4-) + Formate + proton in the cytosol. GTP Cyclohydrolase I (EC 3.5.4.16), encoded by 565645.4.836_1.peg.

Xylene degradation
- 2-Hydroxy-3-carboxy-6-oxo-7-methylocta-2,4-dienoate + proton <-> 2-Hydroxy-6-oxo-7-methylocta-2,4-dienoate + Carbon dioxide in the cytosol. 2-Hydroxy-3-carboxy-6-oxo-7-methylocta-2,4-dienoate carboxy-lyase, encoded by WP_002368266.1.

Glycosphingolipid metabolism
- gibberellin A1(1-) + Water -> GA2 + D-Galactose in the cytosol. Beta-Galactosidase (EC 3.2.1.23), encoded by EFGG_RS17240 or WP_033591381.1.

Biosynthesis of siderophore group nonribosomal peptides
- Water + Isochorismate -> 2,3-Dihydro-2,3-dihydroxybenzoate + Pyruvate in the cytosol. isochorismatase (EC 3.3.2.1), encoded by WP_002368483.1 or EFGG_RS11060.

Lipopolysaccharide biosynthesis
- CTP + 3-Deoxy-D-manno-2-octulosonate -> CMP-3-deoxy-D-manno-octulosonate + Diphosphate in the cytosol. 3-deoxy-manno-octulosonate cytidylyltransferase (EC 2.7.7.38), encoded by EFGG_RS14920 or WP_002359680.1.
- dTDP-4-dehydro-6-deoxy-L-mannose(2-) + proton + Nicotinamide adenine dinucleotide phosphate - reduced <-> dTDP-L-rhamnose + Nicotinamide adenine dinucleotide phosphate in the cytosol. dTDP-4-dehydrorhamnose reductase, reversible (EC 1.1.1.133), encoded by EFGG_RS16005 or EFGG_RS16005.

Histone phosphorylation
- Protein serine <-> [Protein]-D-serine in the cytosol. [Protein]-L-serine epimerase, encoded by EFGG_RS20170 or WP_002413512.1.
- ATP + Protein histidine -> ADP + proton + Protein N-pros-phosphohistidine in the cytosol. ATP:protein-L-histidine N(pi)-phosphotransferase, encoded by WP_002357064.1 or EFGG_RS16425.

Primary amine metabolism
- Water + N-Methyl-2-oxoglutaramate <-> 2-Oxoglutarate + methylammonium in the cytosol. N-Methyl-2-oxoglutaramate methylamidohydrolase, encoded by WP_002368032.1 or WP_002367921.1 or WP_002368431.1.

Chloroalkane and chloroalkene degradation
- Acetaldehyde + Carbon dioxide -> proton + 3-oxopropanoate in the cytosol. 3-oxopropanoate synthase (EC 4.1.1.-), encoded by WP_002368266.1.

Unassigned
- proton + Oxaloacetate -> Carbon dioxide + Pyruvate in the cytosol. Oxaloacetate Decarboxylase (EC 1.1.1.38, 1.1.1.40, 4.1.1.-, 4.1.1.3), encoded by EFGG_RS13010 or EFGG_RS12970 or EFGG_RS12975 or (EFGG_RS09035 or WP_002355778.1).
- ATP + D-glycerate -> 3-Phospho-D-glycerate + ADP + proton in the cytosol. ATP:(R)-Glycerate 3-Phosphotransferase Ec:2.7.1.31, encoded by WP_002368873.1 or EFGG_RS14380.

Oxidative phosphorylation
- Water + Diphosphate -> proton + 2 hydrogenphosphate in the cytosol. Inorganic Diphosphatase (EC 3.6.1.1), encoded by WP_002360265.1 or EFGG_RS18150.

Lipoate metabolism
- ATP + Lipoate <-> lipoyl-AMP(1-) + Diphosphate in the cytosol. RE1944 (EC 2.3.1.65), encoded by EFGG_RS07820 or EFGG_RS13830.

Carbon fixation in photosynthetic organisms
- Water + Sedoheptulose 1,7-bisphosphate -> hydrogenphosphate + Sedoheptulose 7-phosphate in the cytosol. Sedoheptulose 1,7-bisphosphate 1-phosphohydrolase, encoded by WP_002367824.1.

Taurine and hypotaurine metabolism
- Water + Hypotaurine + Nicotinamide adenine dinucleotide <-> proton + Nicotinamide adenine dinucleotide - reduced + Taurine in the cytosol. Hypotaurine:NAD+ Oxidoreductase, encoded by WP_002354732.1.
- L-arginine + Taurine <-> Ornithine + Taurocyamine in the cytosol. L-arginine:taurine amidinotransferase, encoded by EFGG_RS13325.

CoA catabolism
- N-[(R)-pantothenoyl]-L-cysteinate + ATP <-> N-((R)-4-Phosphopantothenoyl)-L-cysteine + ADP + proton in the cytosol. ATP:Pantothenate 4-Phosphotransferase (EC 2.7.1.33), encoded by EFGG_RS12360.

Bile acid synthesis
- Nicotinamide adenine dinucleotide + 5beta-cholestane-3alpha,7alpha,26-triol <-> proton + Nicotinamide adenine dinucleotide - reduced + 3alpha,7alpha-dihydroxy-5beta-cholestan-26-al in the cytosol. Alcohol Dehydrogenase Bile Acid Biosynthesis, encoded by EFGG_RS18040 or WP_002360997.1 or EFGG_RS09020 or EFGG_RS17145 or WP_002369360.1.